EMBL GEMs Acidipropionibacterium jensenii DSM 20535: Oxidative Phosphorylation
Organism: Acidipropionibacterium jensenii DSM 20535
18 reactions and 29 genes.
The model file names no subsystems; reactions are grouped by the subsystem or pathway that their identifiers have in BiGG, VMH, KEGG or MetaCyc, so a group may be only a fragment of its pathway.

1. Cytochrome oxidase bd (ubiquinol-8: 2 protons) (CYTBD)
   2 H+ [cytosol] + 0.5 O2 [cytosol] + Ubiquinol-8 [cytosol] => H2O [cytosol] + Ubiquinone-8 [cytosol] + 2 H+ [extracellular space]
   Genes: WP_028703581.1 and FEZ32_RS03325 [WP_028703582_1] and WP_051238533.1 and WP_084149461.1

2. Glycerol-3-phosphate dehydrogenase (ubiquinone-8) (G3PD5)
   Glycerol 3-phosphate + Ubiquinone-8 => Dihydroxyacetone phosphate + Ubiquinol-8  (cytosol)
   Genes: WP_028703264.1 and FEZ32_RS04235 [WP_028703265_1]

3. Glycerol-3-phosphate dehydrogenase (menaquinone-8) (G3PD6)
   Glycerol 3-phosphate + Menaquinone 8 => Dihydroxyacetone phosphate + Menaquinol 8  (cytosol)
   Genes: WP_028703264.1 and FEZ32_RS04235 [WP_028703265_1]

4. L-Lactate dehydrogenase (ubiquinone) (L_LACD2), EC 1.1.2.3
   L-Lactate + Ubiquinone-8 => Pyruvate + Ubiquinol-8  (cytosol)
   Genes: FEZ32_RS03355 [WP_028703576_1] and WP_028703577.1 and WP_036982059.1

5. Pyruvate oxidase (POX)
   H2O + Pyruvate + Ubiquinone-8 => Acetate + CO2 + Ubiquinol-8  (cytosol)
   Genes: WP_036980755.1

6. L-Lactate dehydrogenase (menaquinone) (L_LACD3), EC 1.1.2.3
   L-Lactate + Menaquinone 8 => Menaquinol 8 + Pyruvate  (cytosol)
   Genes: FEZ32_RS03355 [WP_028703576_1] and WP_028703577.1 and WP_036982059.1

7. NADH dehydrogenase (ubiquinone-8 ) (NADH5)
   H+ + NADH + Ubiquinone-8 => NAD+ + Ubiquinol-8  (cytosol)
   Genes: WP_036982097.1

8. NADPH Quinone Reductase (Ubiquinone-8) (NADPHQR2)
   H+ + NADPH + Ubiquinone-8 => NADP+ + Ubiquinol-8  (cytosol)
   Genes: WP_036982105.1 or WP_036982584.1

9. NADPH Quinone Reductase (Menaquinone-8) (NADPHQR3)
   H+ + Menaquinone 8 + NADPH => Menaquinol 8 + NADP+  (cytosol)
   Genes: WP_051238179.1 and FEZ32_RS03370 [WP_051238531_1]

10. NAD transhydrogenase (NADTRHD), EC 1.6.1.3
   NAD+ + NADPH => NADH + NADP+  (cytosol)
   Genes: WP_028703929.1 or (FEZ32_RS00850 [WP_028702739_1] and WP_028702740.1)

11. QRr
   H+ + NADPH + Ubiquinone => NADP+ + Ubiquinol  (cytosol)
   Genes: WP_028702082.1

12. NAD(P) transhydrogenase (THD2), EC 1.6.1.1
   NADH [cytosol] + NADP+ [cytosol] + 2 H+ [extracellular space] => 2 H+ [cytosol] + NAD+ [cytosol] + NADPH [cytosol]
   Genes: FEZ32_RS00850 [WP_028702739_1] and WP_028702740.1

13. NAD(P) transhydrogenase (periplasm) (THD2pp), EC 1.6.1.1
   NADH [cytosol] + NADP+ [cytosol] + 2 H+ [periplasm] => 2 H+ [cytosol] + NAD+ [cytosol] + NADPH [cytosol]
   Genes: FEZ32_RS00850 [WP_028702739_1] and WP_028702740.1

14. Thioredoxin reductase (NADPH) (TRDR), EC 1.8.1.9
   H+ + NADPH + Oxidized thioredoxin => NADP+ + Reduced thioredoxin  (cytosol)
   Genes: trxA [WP_028703466_1] or WP_036982725.1 or WP_051238542.1 or (trxA [WP_028703466_1] and WP_036982725.1) or (trxA [WP_028703602_1] and WP_036982725.1)

15. CYO1a
   2 H+ [cytosol] + 2 Ferricytochrome c [cytosol] + Ubiquinol [cytosol] => 2 H+ [extracellular space] + 2 Ferrocytochrome c C42H53FeN8O6S2 [cytosol] + Ubiquinone [cytosol]
   Genes: WP_028702794.1 and qcrC [WP_028702795_1] and WP_051238209.1

16. CYO1b
   0.5 O2 + 2 Ferrocytochrome c C42H53FeN8O6S2 => H2O + 2 Ferricytochrome c  (cytosol)
   Genes: WP_028702789.1 and WP_028702790.1 and WP_028702796.1 and WP_084149219.1

17. Dimethyl sulfoxide reductase (Demethylmenaquinol 8) (DMSOR2e)
   2-Demethylmenaquinol 8 [cytosol] + Dimethyl sulfoxide [extracellular space] => 2-Demethylmenaquinone 8 [cytosol] + Dimethyl sulfide [extracellular space] + H2O [extracellular space]

18. Glycerol-3-phosphate dehydrogenase (demethylmenaquinone-8) (G3PD7), EC 1.1.99.5
   2-Demethylmenaquinone 8 + Glycerol 3-phosphate => 2-Demethylmenaquinol 8 + Dihydroxyacetone phosphate  (cytosol)
   Genes: WP_028703264.1 and FEZ32_RS04235 [WP_028703265_1]